One subsystem of KBase model GCF_000014505.1, a genome-scale metabolic model of Pediococcus pentosaceus ATCC 25745: 9 reactions and 9 genes.
The model file names no subsystems; reactions are grouped by the subsystem or pathway that their identifiers have in BiGG, VMH, KEGG or MetaCyc, so a group may be only a fragment of its pathway.

1. ATP:D-ribulose 5-phosphotransferase, EC 2.7.1.16, 2.7.1.47
   ATP + D-Ribulose ⇌ ADP + H+ + D-Ribulose5-phosphate  (cytosol)
   Genes: PEPE_RS00795

2. D-xylose aldose-ketose-isomerase, EC 5.3.1.5
   Xylose ⇌ D-Lyxulose  (cytosol)
   Genes: xylA

3. ATP:D-xylulose 5-phosphotransferase, EC 2.7.1.17
   ATP + D-Lyxulose ⇌ ADP + H+ + D-Xylulose5-phosphate  (cytosol)
   Genes: xylB

4. L-ribulose-5-phosphate 4-epimerase, EC 5.1.3.4
   L-ribulose-5-phosphate ⇌ D-Xylulose5-phosphate  (cytosol)
   Genes: araD

5. UTP:alpha-D-glucose-1-phosphate uridylyltransferase, EC 2.7.7.9
   UTP + Glucose-1-phosphate ⇌ PPi + UDP-glucose  (cytosol)
   Genes: galU

6. L-Arabitol:NADP+ 1-oxidoreductase, EC 1.1.1.21
   NADP + L-Lyxitol ⇌ NADPH + H+ + L-Arabinose  (cytosol)
   Genes: PEPE_RS00255 and PEPE_RS00125 and PEPE_RS01870

7. L-Arabinose aldose-ketose-isomerase, EC 5.3.1.4
   L-Arabinose ⇌ L-Ribulose  (cytosol)
   Genes: araA

8. ATP:L-ribulose 5-phosphotransferase, EC 2.7.1.16
   ATP + L-Ribulose ⇌ ADP + H+ + L-ribulose-5-phosphate  (cytosol)
   Genes: PEPE_RS00795

9. 2,5-dioxopentanoate:NADP+ 5-oxidoreductase, EC 1.2.1.26, 1.2.1.3
   H2O + NADP + 2,5-Dioxopentanoate → NADPH + 2-Oxoglutarate + 2 H+  (cytosol)

Subsystem: Pentose and glucuronate interconversions